One subsystem of SRR9220362.asm1 (Gibbons-Lab/2021_microbiome_course_data), a genome-scale metabolic model of an organism or community that the file does not name: 3 reactions and 2 genes.
The model file names no subsystems; reactions are grouped by the subsystem or pathway that their identifiers have in BiGG, VMH, KEGG or MetaCyc, so a group may be only a fragment of its pathway.

reaction | equation | compartment | EC | gene rule | PMID
Myo Inositol 1 phosphate synthase | D-Glucose 6-phosphate -> 1D-myo-Inositol 1-phosphate | cytosol | 5.5.1.4 | k141_16_142 | -
1D-myo-inositol-3-phosphate lyase (isomerizing) | D-Glucose 6-phosphate <-> 1D-myo-Inositol 3-phosphate | cytosol | 5.5.1.4 | k141_16_142 | -
1D-myo-Inositol 3-phosphate phosphohydrolase | H2O + 1D-myo-Inositol 3-phosphate -> Myo-Inositol + Phosphate | cytosol | 3.1.3.25 | k141_5_93 | -

Subsystem: Inositol phosphate metabolism